One subsystem of PS_utrecht_gapfilled_RCH2-TRHL-2 (NJPBioInfoProjects/bf768_final_project_psimiae_database), a genome-scale metabolic model of an organism or community that the file does not name: 3 reactions.
The model file names no subsystems; reactions are grouped by the subsystem or pathway that their identifiers have in BiGG, VMH, KEGG or MetaCyc, so a group may be only a fragment of its pathway.

- Bactoprenyl diphosphate + H2O → 2 H+ + Undecaprenylphosphate + Phosphate in the cytosol. Undecaprenyl-diphosphate phosphohydrolase (EC 3.6.1.27), no gene assigned. Rhea 28097, 28095; KEGG R05627; MetaNetX MNXR109723, MNXR134586.
- Undecaprenylphosphate + UDP-N-acetylmuramoyl-L-alanyl-D-glutamyl-6-carboxy-L-lysyl-D-alanyl- D-alanine → Undecaprenyl-diphospho-N-acetylmuramoyl-L-alanyl-D-glutamyl-meso-2-6-diaminopimeloyl-D-alanyl-D-alanine + UMP in the cytosol. UDP-N-acetylmuramoyl-L-alanyl-gamma-D-glutamyl-meso-2,6-diaminopimeloyl-D-alanyl-D-alanine:undecaprenyl-phosphate phospho-N-acetylmuramoyl-pentapeptide-transferase (EC 2.7.8.13), no gene assigned. Rhea 28387, 28389; KEGG R05630; MetaNetX MNXR142080, MNXR139385.
- UDP-N-acetylglucosamine + Undecaprenyl-diphospho-N-acetylmuramoyl-L-alanyl-D-glutamyl-meso-2-6-diaminopimeloyl-D-alanyl-D-alanine → UDP + Undecaprenyl-diphospho-N-acetylmuramoyl--N-acetylglucosamine-L-ala-D-glu-meso-2-6-diaminopimeloyl-D-ala-D-ala in the cytosol. UDP-N-acetyl-D-glucosamine:undecaprenyl-diphospho-N-acetylmuramoyl-L-alanyl-gamma-D-glutamyl-meso-2,6-diaminopimeloyl-D-alanyl-D-alanine 4-beta-N-acetylglucosaminlytransferase (EC 2.4.1.227), no gene assigned. Rhea 31230; KEGG R05032; MetaNetX MNXR139325, MNXR105037.

Subsystem: Peptidoglycan biosynthesis